A KEGG organism pathway
Organism: Mycobacterium tuberculosis 7199-99 (Prokaryotes > Bacteria > Actinomycetota > Mycobacterium)
Genes are placed on KEGG's reference pathway by orthology. The organism may not use every step.
Only part of this genome's gene assignments is listed here. (part 6 of 8)

[Further reactions]
* CoA <=> Acyl-carrier protein. CoA + Apo-[acyl-carrier protein] <=> Adenosine 3',5'-bisphosphate + Acyl-carrier protein (R01625, EC 2.7.8.7). Catalysed by holo-[acyl-carrier protein] synthase: MT7199_2554; enterobactin synthetase component D / holo-[acyl-carrier protein] synthase: pptT (MT7199_2827).
* Pantetheine 4'-phosphate <=> Dephospho-CoA. Dephospho-CoA + H2O <=> Pantetheine 4'-phosphate + AMP (R03036, EC 3.6.1.9). Catalysed by nucleoside triphosphate diphosphatase: MT7199_1045.
* Hexadecanoyl-[acp] <=> Hexadecenoyl-[acyl-carrier protein]. Hexadecanoyl-[acp] + 2 Reduced ferredoxin + Oxygen + 2 H+ <=> Hexadecenoyl-[acyl-carrier protein] + 2 Oxidized ferredoxin + 2 H2O (R08161, EC 1.14.19.2). Catalysed by acyl-[acyl-carrier protein] desaturase: MT7199_0843; acyl-[acyl-carrier protein] desaturase: MT7199_1121.
* Acetoacetyl-CoA <=> Acetoacetate. Succinyl-CoA + Acetoacetate <=> Succinate + Acetoacetyl-CoA (R00410, EC 2.8.3.5). Catalysed by 3-oxoacid CoA-transferase subunit A: MT7199_2535; 3-oxoacid CoA-transferase subunit B: MT7199_2534.
* Acetoacetyl-CoA <=> (S)-3-Hydroxybutanoyl-CoA. (S)-3-Hydroxybutanoyl-CoA + NADP+ <=> Acetoacetyl-CoA + NADPH + H+ (R01976, EC 1.1.1.157). Catalysed by 3-hydroxybutyryl-CoA dehydrogenase: MT7199_0477, MT7199_1738.
* (S)-3-Hydroxybutanoyl-CoA <=> (R)-3-Hydroxybutanoyl-CoA (R03276, EC 5.1.2.3). Catalysed by 3-hydroxyacyl-CoA dehydrogenase / enoyl-CoA hydratase / 3-hydroxybutyryl-CoA epimerase: fadB.
* 3-Oxopropanoate <=> beta-Alanine. beta-Alanine + 2-Oxoglutarate <=> 3-Oxopropanoate + L-Glutamate (R00908, EC 2.6.1.19). Catalysed by 4-aminobutyrate aminotransferase / (S)-3-amino-2-methylpropionate transaminase / 5-aminovalerate transaminase: MT7199_2620.
* Propanoyl-CoA <=> Propanoyl phosphate. Propanoyl-CoA + Orthophosphate <=> Propanoyl phosphate + CoA (R00921, EC 2.3.1.8). Catalysed by phosphate acetyltransferase: pta.
* Propanoyl-CoA <=> 2-Methylacetoacetyl-CoA. Propanoyl-CoA + Acetyl-CoA <=> CoA + 2-Methylacetoacetyl-CoA (R00927, EC 2.3.1.16). Catalysed by acetyl-CoA acyltransferase: ltp1.
* Propanoyl-CoA <=> Enzyme N6-(S-propyldihydrolipoyl)lysine. Propanoyl-CoA + Enzyme N6-(dihydrolipoyl)lysine <=> CoA + Enzyme N6-(S-propyldihydrolipoyl)lysine (R10998, EC 2.3.1.168). Catalysed by 2-oxoisovalerate dehydrogenase E2 component (dihydrolipoyl transacylase): MT7199_2526.
* 2,5-Dichloro-4-oxohex-2-enedioate <=> 2,5-Dichloro-carboxymethylenebut-2-en-4-olide. 2,5-Dichloro-carboxymethylenebut-2-en-4-olide + H2O <=> 2,5-Dichloro-4-oxohex-2-enedioate (R06835, EC 3.1.1.45). Catalysed by carboxymethylenebutenolidase: MT7199_2085, MT7199_2798.
* L-Glutamate <=> L-Glutamine. L-Glutamine + H2O <=> L-Glutamate + Ammonia (R00256, EC 3.5.1.2, 6.3.5.5). Catalysed by carbamoyl-phosphate synthase large subunit: MT7199_1414; carbamoyl-phosphate synthase small subunit: MT7199_1413; phosphoribosylformylglycinamidine synthase subunit PurQ / glutaminase: MT7199_0809.
* L-Glutamate <=> D-Glutamate (R00260, EC 5.1.1.3). Catalysed by glutamate racemase: MT7199_1370.
* 2-Oxoglutarate <=> L-Glutamate. 2 L-Glutamate + NADP+ <=> L-Glutamine + 2-Oxoglutarate + NADPH + H+ (R00114, EC 1.4.1.13). Catalysed by glutamate synthase (NADPH) large chain: MT7199_3928; glutamate synthase (NADPH) small chain: MT7199_3927.
* L-Glutamate <=> (S)-1-Pyrroline-5-carboxylate. (S)-1-Pyrroline-5-carboxylate + NAD+ + 2 H2O <=> L-Glutamate + NADH + H+ (R00707, EC 1.2.1.88). Catalysed by 1-pyrroline-5-carboxylate dehydrogenase: rocA.
* 2-Oxoglutarate <=> L-Glutamate. L-Glutamate + NAD+ + H2O <=> 2-Oxoglutarate + Ammonia + NADH + H+ (R00243, EC 1.4.1.2). Catalysed by glutamate dehydrogenase: MT7199_2509.
* Glycine + 2-Oxoglutarate <=> Glyoxylate + L-Glutamate. Glycine + H2O + Oxygen <=> Glyoxylate + Ammonia + Hydrogen peroxide (R00366, EC 1.4.3.3). Catalysed by D-amino-acid oxidase: MT7199_1932.
* L-erythro-4-Hydroxyglutamate <=> L-1-Pyrroline-3-hydroxy-5-carboxylate. L-1-Pyrroline-3-hydroxy-5-carboxylate + NAD+ + 2 H2O <=> L-erythro-4-Hydroxyglutamate + NADH + H+ (R04444, EC 1.2.1.88). Catalysed by 1-pyrroline-5-carboxylate dehydrogenase: rocA.
* L-erythro-4-Hydroxyglutamate <=> L-1-Pyrroline-3-hydroxy-5-carboxylate. L-1-Pyrroline-3-hydroxy-5-carboxylate + NADP+ + 2 H2O <=> L-erythro-4-Hydroxyglutamate + NADPH + H+ (R04445, EC 1.2.1.88). Catalysed by 1-pyrroline-5-carboxylate dehydrogenase: rocA.
* L-erythro-4-Hydroxyglutamate <=> L-4-Hydroxyglutamate semialdehyde. L-erythro-4-Hydroxyglutamate + NADH + H+ <=> L-4-Hydroxyglutamate semialdehyde + NAD+ + H2O (R05051, EC 1.2.1.88). Catalysed by 1-pyrroline-5-carboxylate dehydrogenase: rocA.
* Glyoxylate <=> Glycolate. Glycolate + Acceptor <=> Glyoxylate + Reduced acceptor (R00476, EC 1.1.99.14). Catalysed by glycolate dehydrogenase FAD-linked subunit: MT7199_1286, MT7199_2302.
* Pyruvate <=> (S)-Lactate. (S)-Lactate + 2 Ferricytochrome c <=> Pyruvate + 2 Ferrocytochrome c + 2 H+ (R00196, EC 1.1.2.3). Catalysed by L-lactate dehydrogenase (cytochrome): MT7199_1898.
* Acetate <=> Acetyl adenylate. ATP + Acetate <=> Diphosphate + Acetyl adenylate (R00316, EC 6.2.1.1). Catalysed by acetyl-CoA synthetase: MT7199_3730.
* Acetyl adenylate <=> Acetyl-CoA. Acetyl adenylate + CoA <=> AMP + Acetyl-CoA (R00236, EC 6.2.1.1). Catalysed by acetyl-CoA synthetase: MT7199_3730.
* Acetaldehyde <=> Acetate. Acetaldehyde + NAD+ + H2O <=> Acetate + NADH + H+ (R00710, EC 1.2.1.3). Catalysed by aldehyde dehydrogenase (NAD+): MT7199_0149, MT7199_0227, MT7199_0789.
* Acetaldehyde <=> Acetate. Acetaldehyde + NADP+ + H2O <=> Acetate + NADPH + H+ (R00711, EC 1.2.1.-). Catalysed by aldehyde dehydrogenase: MT7199_0467.
* Acetyl phosphate <=> Acetate. Acetyl phosphate + H2O <=> Acetate + Orthophosphate (R00317, EC 3.6.1.7). Catalysed by acylphosphatase: acyP (MT7199_2956).
* Pyruvate <=> L-Cysteine. L-Cysteine + H2O <=> Hydrogen sulfide + Pyruvate + Ammonia (R00782, EC 4.4.1.13). Catalysed by cysteine-S-conjugate beta-lyase: MT7199_0076, MT7199_2319.
* L-Cystine <=> Thiocysteine. L-Cystine + H2O <=> Pyruvate + Ammonia + Thiocysteine (R02408, EC 4.4.1.13). Catalysed by cysteine-S-conjugate beta-lyase: MT7199_0076, MT7199_2319.
* D-Alanine <=> D-Alanyl-D-alanine. ATP + 2 D-Alanine <=> ADP + Orthophosphate + D-Alanyl-D-alanine (R01150, EC 6.3.2.4). Catalysed by D-alanine-D-alanine ligase: MT7199_3017.
* Pyruvate <=> Mercaptopyruvate. Mercaptopyruvate + Thioredoxin <=> Hydrogen sulfide + Pyruvate + Thioredoxin disulfide (R03105, EC 2.8.1.2). Catalysed by thiosulfate/3-mercaptopyruvate sulfurtransferase: cysA2 (MT7199_0834), MT7199_2316, cysA2b (MT7199_3150), MT7199_3325.
* L-Cysteine + [Enzyme]-cysteine <=> [Enzyme]-S-sulfanylcysteine. [Enzyme]-cysteine + L-Cysteine <=> [Enzyme]-S-sulfanylcysteine + L-Alanine (R07460, EC 2.8.1.7). Catalysed by cysteine desulfurase: MT7199_3059.
* 3-Sulfino-L-alanine <=> Hypotaurine. 3-Sulfino-L-alanine <=> Hypotaurine + CO2 (R02466, EC 4.1.1.15). Catalysed by glutamate decarboxylase: MT7199_3481.
* Taurine <=> L-Cysteate. L-Cysteate <=> Taurine + CO2 (R01682, EC 4.1.1.15). Catalysed by glutamate decarboxylase: MT7199_3481.
* Phosphoenolpyruvate <=> Pyruvate. Nucleoside triphosphate + Pyruvate <=> NDP + Phosphoenolpyruvate (R02320, EC 2.7.1.40). Catalysed by pyruvate kinase: MT7199_1637.
* Phosphoenolpyruvate <=> Enolpyruvoyl-2-diphospho-5'-guanosine. Phosphoenolpyruvate + GTP <=> Enolpyruvoyl-2-diphospho-5'-guanosine + Diphosphate (R12646, EC 2.7.7.105). Catalysed by 2-phospho-L-lactate/phosphoenolpyruvate guanylyltransferase: MT7199_3019.
* Enolpyruvoyl-2-diphospho-5'-guanosine <=> Dehydro coenzyme F420-0. Enolpyruvoyl-2-diphospho-5'-guanosine + 7,8-Didemethyl-8-hydroxy-5-deazariboflavin <=> GMP + Dehydro coenzyme F420-0 (R12648, EC 2.7.8.28). Catalysed by LPPG:FO 2-phospho-L-lactate transferase: MT7199_3303.
* Dehydro coenzyme F420-0 <=> Coenzyme F420-0. Coenzyme F420-0 + FMN <=> Dehydro coenzyme F420-0 + Reduced FMN (R12720, EC 1.3.8.17). Catalysed by dehydro coenzyme F420 reductase / coenzyme F420-0:L-glutamate ligase / coenzyme F420-1:gamma-L-glutamate ligase: MT7199_3304.
* Oxaloacetate <=> L-Aspartate. L-Aspartate + H2O + Oxygen <=> Oxaloacetate + Ammonia + Hydrogen peroxide (R00357, EC 1.4.3.16). Catalysed by L-aspartate oxidase: MT7199_1615.
* 2-Oxoglutarate <=> Succinyl-CoA. 2-Oxoglutarate + CoA + NAD+ <=> Succinyl-CoA + CO2 + NADH + H+ (R08549, EC 1.2.1.105). Catalysed by dihydrolipoyl dehydrogenase: lpdC; multifunctional 2-oxoglutarate metabolism enzyme: MT7199_1277.
* D-Glutamate <=> D-Glutamine. D-Glutamine + H2O <=> D-Glutamate + Ammonia (R01579, EC 3.5.1.2). Catalysed by phosphoribosylformylglycinamidine synthase subunit PurQ / glutaminase: MT7199_0809.
* Lanosterol <=> 4,4-Dimethyl-5alpha-cholesta-8,14,24-trien-3beta-ol. Lanosterol + 6 Reduced ferredoxin + 6 H+ + 3 Oxygen <=> 4,4-Dimethyl-5alpha-cholesta-8,14,24-trien-3beta-ol + Formate + 6 Oxidized ferredoxin + 4 H2O (R12323, EC 1.14.15.36). Catalysed by sterol 14alpha-demethylase: MT7199_0785.
* 2-Methylpropanoyl-CoA <=> 2-Methylprop-2-enoyl-CoA. 2-Methylpropanoyl-CoA + Acceptor <=> 2-Methylprop-2-enoyl-CoA + Reduced acceptor (R02661, EC 1.3.8.5, 1.3.8.7). Catalysed by acyl-CoA dehydrogenase: MT7199_0133, MT7199_0156, MT7199_0235, MT7199_0998, MT7199_3178; short-chain 2-methylacyl-CoA dehydrogenase: MT7199_2531.
* 2-Methylprop-2-enoyl-CoA <=> (S)-3-Hydroxyisobutyryl-CoA. 2-Methylprop-2-enoyl-CoA + H2O <=> (S)-3-Hydroxyisobutyryl-CoA (R04224, EC 4.2.1.17). Catalysed by enoyl-CoA hydratase: MT7199_1095, echA12, MT7199_2517, MT7199_3073; 3-hydroxyacyl-CoA dehydrogenase / enoyl-CoA hydratase / 3-hydroxybutyryl-CoA epimerase: fadB.
* (S)-3-Hydroxyisobutyrate <=> (S)-Methylmalonate semialdehyde. (S)-3-Hydroxyisobutyrate + NAD+ <=> (S)-Methylmalonate semialdehyde + NADH + H+ (R05066, EC 1.1.1.31). Catalysed by 3-hydroxyisobutyrate dehydrogenase: MT7199_0771.
* (S)-Methylmalonate semialdehyde <=> Propanoyl-CoA. (S)-Methylmalonate semialdehyde + CoA + NAD+ <=> Propanoyl-CoA + CO2 + NADH + H+ (R00935, EC 1.2.1.27). Catalysed by malonate-semialdehyde dehydrogenase (acetylating) / methylmalonate-semialdehyde dehydrogenase: MT7199_0773.
* (S)-Methylmalonate semialdehyde <=> Methylmalonate. (S)-Methylmalonate semialdehyde + NAD+ + H2O <=> Methylmalonate + NADH + H+ (R03869, EC 1.2.1.3). Catalysed by aldehyde dehydrogenase (NAD+): MT7199_0149, MT7199_0227, MT7199_0789.
* (S)-Methylmalonate semialdehyde <=> L-3-Aminoisobutanoate. L-3-Aminoisobutanoate + 2-Oxoglutarate <=> (S)-Methylmalonate semialdehyde + L-Glutamate (R04188, EC 2.6.1.22). Catalysed by 4-aminobutyrate aminotransferase / (S)-3-amino-2-methylpropionate transaminase / 5-aminovalerate transaminase: MT7199_2620.
* 2-Methylpropanoyl-CoA <=> [Dihydrolipoyllysine-residue (2-methylpropanoyl)transferase] S-(2-methylpropanoyl)dihydrolipoyllysine. 2-Methylpropanoyl-CoA + Enzyme N6-(dihydrolipoyl)lysine <=> CoA + [Dihydrolipoyllysine-residue (2-methylpropanoyl)transferase] S-(2-methylpropanoyl)dihydrolipoyllysine (R02662, EC 2.3.1.168). Catalysed by 2-oxoisovalerate dehydrogenase E2 component (dihydrolipoyl transacylase): MT7199_2526.
* 2-Phenylacetamide <=> Phenylacetic acid. 2-Phenylacetamide + H2O <=> Phenylacetic acid + Ammonia (R02540, EC 3.5.1.4). Catalysed by amidase: MT7199_1292, MT7199_2394, MT7199_2921, MT7199_3214, MT7199_3423.
* L-Phenylalanine <=> 2-Phenylacetamide. L-Phenylalanine + Oxygen <=> 2-Phenylacetamide + CO2 (R00698, EC 1.11.1.21). Catalysed by catalase-peroxidase: MT7199_1935.
* Mandelonitrile <=> Prunasin. Prunasin + H2O <=> Mandelonitrile + D-Glucose (R02558, EC 3.2.1.21). Catalysed by beta-glucosidase: MT7199_0189.
* Prunasin <=> Amygdalin. Prunasin + D-Glucose <=> Amygdalin + H2O (R02985, EC 3.2.1.21). Catalysed by beta-glucosidase: MT7199_0189.
* Quercetin <=> Isoquercitrin. Isoquercitrin + H2O <=> Quercetin + beta-D-Glucose (R13065, EC 3.2.1.21). Catalysed by beta-glucosidase: MT7199_0189.
* 4-Coumaryl alcohol <=> p-Hydroxyphenyl lignin (R04007, EC 1.11.1.21). Catalysed by catalase-peroxidase: MT7199_1935.
* Coniferyl alcohol <=> Guaiacyl lignin (R02596, EC 1.11.1.21). Catalysed by catalase-peroxidase: MT7199_1935.
* Sinapyl alcohol <=> Syringyl lignin (R03919, EC 1.11.1.21). Catalysed by catalase-peroxidase: MT7199_1935.
* Itaconate <=> Itaconyl-CoA. ATP + Itaconate + CoA <=> ADP + Orthophosphate + Itaconyl-CoA (R02404, EC 6.2.1.5). Catalysed by succinyl-CoA synthetase alpha subunit: sucD; succinyl-CoA synthetase beta subunit: MT7199_0970.
* D-Fructose 6-phosphate <=> D-Fructose 1,6-bisphosphate. Diphosphate + D-Fructose 6-phosphate <=> Orthophosphate + D-Fructose 1,6-bisphosphate (R00764, EC 2.7.1.90). Catalysed by ATP-dependent phosphofructokinase / diphosphate-dependent phosphofructokinase: MT7199_3047.
* GTP <=> GMP. GTP + H2O <=> GMP + Diphosphate (R00426, EC 3.6.1.9). Catalysed by nucleoside triphosphate diphosphatase: MT7199_1045.
* GTP <=> Guanosine 3'-diphosphate 5'-triphosphate. ATP + GTP <=> AMP + Guanosine 3'-diphosphate 5'-triphosphate (R00429, EC 2.7.6.5). Catalysed by GTP diphosphokinase / guanosine-3',5'-bis(diphosphate) 3'-diphosphatase: MT7199_2614.
* Guanosine 3'-diphosphate 5'-triphosphate <=> Guanosine 3',5'-bis(diphosphate). Guanosine 3'-diphosphate 5'-triphosphate + H2O <=> Guanosine 3',5'-bis(diphosphate) + Orthophosphate (R03409, EC 3.6.1.11, 3.6.1.40). Catalysed by exopolyphosphatase / guanosine-5'-triphosphate,3'-diphosphate pyrophosphatase: MT7199_0507, MT7199_1050.
* Guanosine 3',5'-bis(diphosphate) <=> GDP. Guanosine 3',5'-bis(diphosphate) + H2O <=> GDP + Diphosphate (R00336, EC 3.1.7.2). Catalysed by GTP diphosphokinase / guanosine-3',5'-bis(diphosphate) 3'-diphosphatase: MT7199_2614.
* GDP <=> GTP. GTP + Pyruvate <=> GDP + Phosphoenolpyruvate (R00430, EC 2.7.1.40). Catalysed by pyruvate kinase: MT7199_1637.
* GTP <=> 3',5'-Cyclic GMP. GTP <=> 3',5'-Cyclic GMP + Diphosphate (R00434, EC 4.6.1.1). Catalysed by adenylate cyclase: MT7199_1293, MT7199_1348, MT7199_1349, MT7199_1350, MT7199_1351, MT7199_1645, MT7199_3708.
* Guanosine <=> Guanine. Guanosine + H2O <=> Guanine + D-Ribose (R01677, EC 3.2.2.1). Catalysed by purine nucleosidase: MT7199_3439.
* Guanine <=> GMP. GMP + Diphosphate <=> Guanine + 5-Phospho-alpha-D-ribose 1-diphosphate (R01229, EC 2.4.2.8). Catalysed by hypoxanthine phosphoribosyltransferase: MT7199_3687.
* Xanthosine <=> Xanthine. Xanthosine + H2O <=> Xanthine + D-Ribose (R02143, EC 3.2.2.1). Catalysed by purine nucleosidase: MT7199_3439.
* Xanthine <=> Xanthosine 5'-phosphate. Xanthosine 5'-phosphate + Diphosphate <=> Xanthine + 5-Phospho-alpha-D-ribose 1-diphosphate (R02142, EC 2.4.2.8). Catalysed by hypoxanthine phosphoribosyltransferase: MT7199_3687.
* Xanthosine <=> Xanthine. Xanthosine + Orthophosphate <=> Xanthine + alpha-D-Ribose 1-phosphate (R02297, EC 2.4.2.1). Catalysed by purine-nucleoside phosphorylase: MT7199_3349.
* 1,7-Dimethylxanthine <=> 5-Acetylamino-6-formylamino-3-methyluracil (R07940, EC 2.3.1.5). Catalysed by arylamine N-acetyltransferase: MT7199_3628.
* dGTP <=> dGMP. dGTP + H2O <=> dGMP + Diphosphate (R01855, EC 3.6.1.-). Catalysed by XTP/dITP diphosphohydrolase: MT7199_1373.
* dGTP <=> Deoxyguanosine. dGTP + H2O <=> Deoxyguanosine + Triphosphate (R01856, EC 3.1.5.1). Catalysed by dGTPase: MT7199_2377.
* Deoxyguanosine <=> Guanine. Deoxyguanosine + Orthophosphate <=> Guanine + 2-Deoxy-D-ribose 1-phosphate (R01969, EC 2.4.2.1). Catalysed by purine-nucleoside phosphorylase: MT7199_3349.
* Dihydrofolate <=> Folate. Dihydrofolate + NAD+ <=> Folate + NADH + H+ (R02235, EC 1.5.1.3). Catalysed by dihydrofolate reductase: MT7199_2796.
* Folate <=> Tetrahydrofolate. Tetrahydrofolate + 2 NAD+ <=> Folate + 2 NADH + 2 H+ (R00937, EC 1.5.1.3). Catalysed by dihydrofolate reductase: MT7199_2796.
* Tetrahydrofolate <=> 10-Formyltetrahydrofolate. 10-Formyltetrahydrofolate + H2O <=> Formate + Tetrahydrofolate (R00944, EC 3.5.1.10). Catalysed by formyltetrahydrofolate deformylase: MT7199_2999.
* Folinic acid <=> 5,10-Methenyltetrahydrofolate. ATP + Folinic acid + H+ <=> ADP + Orthophosphate + 5,10-Methenyltetrahydrofolate (R02301, EC 6.3.3.2). Catalysed by 5-formyltetrahydrofolate cyclo-ligase: MT7199_1016.
* Tetrahydrofolate <=> 10-Formyltetrahydrofolate. L-Methionyl-tRNA + 10-Formyltetrahydrofolate <=> Tetrahydrofolate + N-Formylmethionyl-tRNA (R03940, EC 2.1.2.9). Catalysed by methionyl-tRNA formyltransferase: MT7199_1437.
* Tetrahydrofolate <=> 5,10-Methenyltetrahydrofolate. 5'-Phosphoribosylglycinamide + 5,10-Methenyltetrahydrofolate + H2O <=> 5'-Phosphoribosyl-N-formylglycinamide + Tetrahydrofolate (R04326, EC 2.1.2.2). Catalysed by phosphoribosylglycinamide formyltransferase 1: MT7199_0975.
* Folate <=> Tetrahydrofolate. Tetrahydrofolate + 2 NADP+ <=> Folate + 2 NADPH + 2 H+ (R00940, EC 1.5.1.3). Catalysed by dihydrofolate reductase: MT7199_2796.
* Dihydrofolate <=> Folate. Dihydrofolate + NADP+ <=> Folate + NADPH + H+ (R02236, EC 1.5.1.3). Catalysed by dihydrofolate reductase: MT7199_2796.
* L-Methionine <=> Methanethiol. O-Acetyl-L-homoserine + Methanethiol <=> L-Methionine + Acetate (R00651, EC 2.5.1.49). Catalysed by O-acetylhomoserine (thiol)-lyase: MT7199_3387.
* Thiosulfate <=> Sulfite. Thiosulfate + Cyanide ion <=> Sulfite + Thiocyanate (R01931, EC 2.8.1.1). Catalysed by thiosulfate/3-mercaptopyruvate sulfurtransferase: cysA2, MT7199_2316, cysA2b, MT7199_3325.
* Adenylyl sulfate <=> P1,P4-Bis(5'-adenosyl)tetraphosphate. Adenylyl sulfate + ATP <=> Sulfate + P1,P4-Bis(5'-adenosyl)tetraphosphate (R01618, EC 2.7.7.53). Catalysed by ATP adenylyltransferase: MT7199_2646.
* AMP <=> Adenosine. ATP + Adenosine <=> ADP + AMP (R00185, EC 2.7.1.20). Catalysed by adenosine kinase: MT7199_2232.
* Adenosine <=> Adenine. Adenosine + H2O <=> Adenine + D-Ribose (R01245, EC 3.2.2.1). Catalysed by purine nucleosidase: MT7199_3439.
* Adenosine <=> Adenine. Adenosine + Orthophosphate <=> Adenine + alpha-D-Ribose 1-phosphate (R01561, EC 2.4.2.1). Catalysed by purine-nucleoside phosphorylase: MT7199_3349; purine-nucleoside/S-methyl-5'-thioadenosine phosphorylase / adenosine deaminase: MT7199_2180.
* AMP <=> Adenine. AMP + Diphosphate <=> Adenine + 5-Phospho-alpha-D-ribose 1-diphosphate (R00190, EC 2.4.2.7). Catalysed by adenine phosphoribosyltransferase: MT7199_2615.
* P1,P4-Bis(5'-adenosyl)tetraphosphate <=> ADP. ADP + ATP <=> Orthophosphate + P1,P4-Bis(5'-adenosyl)tetraphosphate (R00126, EC 2.7.7.53). Catalysed by ATP adenylyltransferase: MT7199_2646.
* ATP <=> AMP. ATP + H2O <=> AMP + Diphosphate (R00087, EC 3.6.1.9). Catalysed by nucleoside triphosphate diphosphatase: MT7199_1045.
* ATP <=> 3',5'-Cyclic AMP. ATP <=> 3',5'-Cyclic AMP + Diphosphate (R00089, EC 4.6.1.1). Catalysed by adenylate cyclase: MT7199_1293, MT7199_1348, MT7199_1349, MT7199_1350, MT7199_1351, MT7199_1645, MT7199_3708.
* 3',5'-Cyclic AMP <=> AMP. 3',5'-Cyclic AMP + H2O <=> AMP (R00191, EC 3.1.4.53). Catalysed by 3',5'-cyclic-AMP phosphodiesterase: MT7199_0824.
* dATP <=> dADP. dATP + Pyruvate <=> dADP + Phosphoenolpyruvate (R01138, EC 2.7.1.40). Catalysed by pyruvate kinase: MT7199_1637.
* dADP <=> dAMP. ATP + dAMP <=> ADP + dADP (R01547, EC 2.7.4.3). Catalysed by adenylate kinase: MT7199_0752.
* Deoxyadenosine <=> Deoxyinosine. Deoxyadenosine + H2O <=> Deoxyinosine + Ammonia (R02556, EC 3.5.4.4). Catalysed by adenosine deaminase: MT7199_3356.
* Deoxyadenosine <=> Adenine. Deoxyadenosine + Orthophosphate <=> Adenine + 2-Deoxy-D-ribose 1-phosphate (R02557, EC 2.4.2.1). Catalysed by purine-nucleoside phosphorylase: MT7199_3349.
* Sulfite <=> Sulfate. Sulfite + Oxygen + H2O <=> Sulfate + Hydrogen peroxide (R00533, EC 1.8.3.1). Catalysed by sulfite oxidase: MT7199_1783.
* Methanethiol <=> Dimethyl sulfide. S-Adenosyl-L-methionine + Methanethiol <=> S-Adenosyl-L-homocysteine + Dimethyl sulfide (R11546, EC 2.1.1.334). Catalysed by methanethiol S-methyltransferase: MT7199_3280.
* Cob(I)yrinate a,c diamide <=> Adenosyl cobyrinate a,c diamide. Cob(I)yrinate a,c diamide + ATP <=> Adenosyl cobyrinate a,c diamide + Triphosphate (R05220, EC 2.5.1.17). Catalysed by cob(I)alamin adenosyltransferase: MT7199_1344; cob(I)alamin adenosyltransferase: MT7199_2881.
* 1-(5'-Phosphoribosyl)-5-amino-4-imidazolecarboxamide <=> 5-Amino-4-imidazolecarboxyamide. 1-(5'-Phosphoribosyl)-5-amino-4-imidazolecarboxamide + Diphosphate <=> 5-Amino-4-imidazolecarboxyamide + 5-Phospho-alpha-D-ribose 1-diphosphate (R04378, EC 2.4.2.7). Catalysed by adenine phosphoribosyltransferase: MT7199_2615.
* Inosine <=> Hypoxanthine. Inosine + H2O <=> Hypoxanthine + D-Ribose (R01770, EC 3.2.2.1). Catalysed by purine nucleosidase: MT7199_3439.
* Hypoxanthine <=> Deoxyinosine. Deoxyinosine + Orthophosphate <=> Hypoxanthine + 2-Deoxy-D-ribose 1-phosphate (R02748, EC 2.4.2.1). Catalysed by purine-nucleoside phosphorylase: MT7199_3349.
* IMP <=> Hypoxanthine. IMP + Diphosphate <=> Hypoxanthine + 5-Phospho-alpha-D-ribose 1-diphosphate (R01132, EC 2.4.2.8). Catalysed by hypoxanthine phosphoribosyltransferase: MT7199_3687.
* IMP <=> GMP. IMP + Ammonia + NADP+ <=> GMP + NADPH + H+ (R01134, EC 1.7.1.7). Catalysed by GMP reductase: MT7199_1869.
* Dimethylallyl diphosphate <=> tRNA containing 6-isopentenyladenosine. Dimethylallyl diphosphate + tRNA adenine <=> Diphosphate + tRNA containing 6-isopentenyladenosine (R01122, EC 2.5.1.75). Catalysed by tRNA dimethylallyltransferase: miaA (MT7199_2759).
* 3-Methyl-2-oxobutanoic acid <=> L-Valine. L-Valine + Pyruvate <=> 3-Methyl-2-oxobutanoic acid + L-Alanine (R01215, EC 2.6.1.66). Catalysed by alanine-synthesizing transaminase: MT7199_0343.
* 3-Methyl-2-oxobutanoic acid <=> [Dihydrolipoyllysine-residue (2-methylpropanoyl)transferase] S-(2-methylpropanoyl)dihydrolipoyllysine. 3-Methyl-2-oxobutanoic acid + Enzyme N6-(lipoyl)lysine <=> [Dihydrolipoyllysine-residue (2-methylpropanoyl)transferase] S-(2-methylpropanoyl)dihydrolipoyllysine + CO2 (R01701, EC 1.2.4.4). Catalysed by 2-oxoisovalerate dehydrogenase E1 component subunit alpha: MT7199_2528; 2-oxoisovalerate dehydrogenase E1 component subunit beta: MT7199_2527.
* 2-Oxobutanoate <=> 2-(alpha-Hydroxypropyl)thiamine diphosphate. 2-Oxobutanoate + Thiamin diphosphate <=> 2-(alpha-Hydroxypropyl)thiamine diphosphate + CO2 (R10996, EC 1.2.4.4). Catalysed by 2-oxoisovalerate dehydrogenase E1 component subunit alpha: MT7199_2528; 2-oxoisovalerate dehydrogenase E1 component subunit beta: MT7199_2527.
* 2-(alpha-Hydroxypropyl)thiamine diphosphate <=> Enzyme N6-(S-propyldihydrolipoyl)lysine. 2-(alpha-Hydroxypropyl)thiamine diphosphate + Enzyme N6-(lipoyl)lysine <=> Enzyme N6-(S-propyldihydrolipoyl)lysine + Thiamin diphosphate (R10997, EC 1.2.4.4). Catalysed by 2-oxoisovalerate dehydrogenase E1 component subunit alpha: MT7199_2528; 2-oxoisovalerate dehydrogenase E1 component subunit beta: MT7199_2527.
* (S)-3-Methyl-2-oxopentanoic acid <=> [Dihydrolipoyllysine-residue (2-methylpropanoyl)transferase] S-(2-methylbutanoyl)dihydrolipoyllysine. (S)-3-Methyl-2-oxopentanoic acid + Enzyme N6-(lipoyl)lysine <=> [Dihydrolipoyllysine-residue (2-methylpropanoyl)transferase] S-(2-methylbutanoyl)dihydrolipoyllysine + CO2 (R04225, EC 1.2.4.4). Catalysed by 2-oxoisovalerate dehydrogenase E1 component subunit alpha: MT7199_2528; 2-oxoisovalerate dehydrogenase E1 component subunit beta: MT7199_2527.
* (S)-2-Methylbutanoyl-CoA <=> [Dihydrolipoyllysine-residue (2-methylpropanoyl)transferase] S-(2-methylbutanoyl)dihydrolipoyllysine. (S)-2-Methylbutanoyl-CoA + Enzyme N6-(dihydrolipoyl)lysine <=> CoA + [Dihydrolipoyllysine-residue (2-methylpropanoyl)transferase] S-(2-methylbutanoyl)dihydrolipoyllysine (R03174, EC 2.3.1.168). Catalysed by 2-oxoisovalerate dehydrogenase E2 component (dihydrolipoyl transacylase): MT7199_2526.
* D-Fructose 1-phosphate <=> Glycerone phosphate. D-Fructose 1-phosphate <=> Glycerone phosphate + D-Glyceraldehyde (R02568, EC 4.1.2.13). Catalysed by fructose-bisphosphate aldolase, class II: MT7199_0369.
* beta-D-Glucose <=> beta-D-Glucose 6-phosphate. ATP + beta-D-Glucose <=> ADP + beta-D-Glucose 6-phosphate (R01600, EC 2.7.1.2). Catalysed by glucokinase: MT7199_0668.
* beta-D-Glucose <=> beta-D-Glucose 6-phosphate. Polyphosphate + beta-D-Glucose <=> Polyphosphate + beta-D-Glucose 6-phosphate (R02187, EC 2.7.1.63). Catalysed by polyphosphate glucokinase: MT7199_2734.
* CTP <=> CMP. CTP + H2O <=> CMP + Diphosphate (R00515, EC 3.6.1.9). Catalysed by nucleoside triphosphate diphosphatase: MT7199_1045.
* Cytidine <=> Uridine. Cytidine + H2O <=> Uridine + Ammonia (R01878, EC 3.5.4.5). Catalysed by cytidine deaminase: cdd (MT7199_3358).
* CDP <=> CMP. ATP + CMP <=> ADP + CDP (R00512, EC 2.7.4.25). Catalysed by CMP/dCMP kinase: MT7199_1735.
* dCTP <=> dUTP. dCTP + H2O <=> dUTP + Ammonia (R02325, EC 3.5.4.13). Catalysed by dCTP deaminase: dcd (MT7199_0327).
* dUDP <=> dUMP. ATP + dUMP <=> ADP + dUDP (R02098, EC 2.7.4.9). Catalysed by dTMP kinase: MT7199_3289.
* (S)-5-Amino-3-oxohexanoic acid <=> L-3-Aminobutyryl-CoA. (S)-5-Amino-3-oxohexanoic acid + Acetyl-CoA <=> L-3-Aminobutyryl-CoA + Acetoacetate (R10564, EC 2.3.1.247). Catalysed by 3-keto-5-aminohexanoate cleavage enzyme: MT7199_1741.
* D-Proline <=> 1-Pyrroline-2-carboxylate. D-Proline + Oxygen <=> 1-Pyrroline-2-carboxylate + Hydrogen peroxide (R02894, EC 1.4.3.3). Catalysed by D-amino-acid oxidase: MT7199_1932.
* L-Serine <=> Dehydroalanine. L-Serine <=> Dehydroalanine + H2O (R00590, EC 4.3.1.17). Catalysed by L-serine dehydratase: MT7199_0070.
* L-Serine <=> L-Cysteine. L-Serine + Hydrogen sulfide <=> L-Cysteine + H2O (R00891, EC 4.2.1.22). Catalysed by cystathionine beta-synthase: MT7199_1102.
* L-Serine <=> 5,10-Methylenetetrahydromethanopterin. L-Serine + 5,6,7,8-Tetrahydromethanopterin <=> 5,10-Methylenetetrahydromethanopterin + Glycine + H2O (R09099, EC 2.1.2.1). Catalysed by glycine hydroxymethyltransferase: MT7199_0071, MT7199_1120.
* Chitobiose <=> N-Acetyl-D-glucosamine. Chitobiose + H2O <=> 2 N-Acetyl-D-glucosamine (R00022, EC 3.2.1.52). Catalysed by beta-N-acetylhexosaminidase: MT7199_0242.
* Uroporphyrinogen I <=> Coproporphyrinogen I. Uroporphyrinogen I <=> Coproporphyrinogen I + 4 CO2 (R04972, EC 4.1.1.37). Catalysed by uroporphyrinogen decarboxylase: MT7199_2710.
* Protoporphyrin <=> Magnesium protoporphyrin. ATP + Protoporphyrin + Magnesium cation + H2O <=> ADP + Orthophosphate + Magnesium protoporphyrin + 2 H+ (R03877, EC 6.6.1.1). Catalysed by magnesium chelatase subunit D: MT7199_2882; magnesium chelatase subunit I: MT7199_0977.
* Heme <=> Heme O. Heme + H2O + trans,trans-Farnesyl diphosphate <=> Heme O + Diphosphate (R07411, EC 2.5.1.141). Catalysed by heme o synthase: MT7199_1482.
* Heme O <=> Heme A. Heme O + H2O + 2 Acceptor <=> Heme A + 2 Reduced acceptor (R07412, EC 1.17.99.9). Catalysed by heme a synthase: MT7199_1487.
* Hydroxyproline <=> L-1-Pyrroline-3-hydroxy-5-carboxylate. Hydroxyproline + NAD+ <=> L-1-Pyrroline-3-hydroxy-5-carboxylate + NADH + H+ (R03291, EC 1.5.1.2). Catalysed by pyrroline-5-carboxylate reductase: MT7199_0511.
* Hydroxyproline <=> L-1-Pyrroline-3-hydroxy-5-carboxylate. Hydroxyproline + NADP+ <=> L-1-Pyrroline-3-hydroxy-5-carboxylate + NADPH + H+ (R03293, EC 1.5.1.2). Catalysed by pyrroline-5-carboxylate reductase: MT7199_0511.
* alpha-D-Ribose 1-phosphate <=> D-Ribose 5-phosphate (R01057, EC 5.4.2.2). Catalysed by phosphoglucomutase: MT7199_3102.
* UMP <=> UTP. UTP + H2O <=> UMP + Diphosphate (R00662, EC 3.6.1.9). Catalysed by nucleoside triphosphate diphosphatase: MT7199_1045.
* UMP <=> Uracil. UMP + Diphosphate <=> Uracil + 5-Phospho-alpha-D-ribose 1-diphosphate (R00966, EC 2.4.2.9). Catalysed by uracil phosphoribosyltransferase: MT7199_3351; pyrimidine operon attenuation protein / uracil phosphoribosyltransferase: pyrR (MT7199_1409).
* Thiamin diphosphate <=> Thiamin monophosphate. Thiamin diphosphate + H2O <=> Thiamin monophosphate + Orthophosphate (R00615, EC 3.6.1.-). Catalysed by ribosome biogenesis GTPase / thiamine phosphate phosphatase: MT7199_3270.

Name of this pathway: Metabolic pathways - Mycobacterium tuberculosis 7199-99
KEGG pathway mtub01100
